Pentose and glucuronate interconversions in Bacteroides pectinophilus ATCC 43243
Subsystem of AGORA 1.03 Bacteroides pectinophilus ATCC 43243, a genome-scale metabolic model of Bacteroides pectinophilus ATCC 43243. It holds 10 reactions and 12 genes.

reaction | equation | compartment | EC | gene rule | PMID
A5PISO: arabinose-5-phosphate isomerase | D-ribulose 5-phosphate(2-) ⇌ D-Arabinose 5-phosphate | cytosol | 5.3.1.13 | - | -
ALTRH: altronate hydrolase | D-Altronate → 2-Dehydro-3-deoxy-D-gluconate + H2O | cytosol | 4.2.1.7 | 483218.5.peg.1957 | -
DDGLK: 2-dehydro-3-deoxygluconokinase | 2-Dehydro-3-deoxy-D-gluconate + ATP → 2-Dehydro-3-deoxy-D-gluconate 6-phosphate + ADP + H+ | cytosol | 2.7.1.178, 2.7.1.45 | 483218.5.peg.1956 or 483218.5.peg.2806 or 483218.5.peg.702 | -
GUI1: glucuronate isomerase (D-glucuronate) | D-glucuronate ⇌ D-Fructuronate | cytosol | 5.3.1.12 | 483218.5.peg.1962 | -
MANAO: Mannonate oxidoreductase | D-Mannonate + NAD+ ⇌ D-Fructuronate + H+ + NADH | cytosol | 1.1.1.57 | 483218.5.peg.1543 or 483218.5.peg.969 | -
GUI2: glucuronate isomerase (D-galacturonate) | D-Galacturonate ⇌ D-Tagaturonate | cytosol | 5.3.1.12 | 483218.5.peg.1962 | -
TAGURr: tagaturonate reductase | D-Altronate + NAD+ ⇌ H+ + NADH + D-Tagaturonate | cytosol | 1.1.1.58 | 483218.5.peg.1958 | -
MNNH: D-mannonate hydrolyase | D-Mannonate → 2-Dehydro-3-deoxy-D-gluconate + H2O | cytosol | 4.2.1.8 | 483218.5.peg.1542 | -
RB5PE: L-ribulose-5-phosphate 3-epimerase | L-Ribulose 5-phosphate ⇌ L-Xylulose 5-phosphate | cytosol | - | 483218.5.peg.1148 or 483218.5.peg.2020 | -
UDPGDr: UDPglucoseNAD+ oxidoreductase | H2O + 2 NAD+ + UDPglucose ⇌ 3 H+ + 2 NADH + UDP-D-glucuronate | cytosol | - | 483218.5.peg.173 | -

Genes: 483218.5.peg.1957, 483218.5.peg.1956, 483218.5.peg.2806, 483218.5.peg.702, 483218.5.peg.1962, 483218.5.peg.1543, 483218.5.peg.969, 483218.5.peg.1542, 483218.5.peg.1148, 483218.5.peg.2020, 483218.5.peg.1958, 483218.5.peg.173